Exchange in an organism or community that the file does not name
Subsystem of iRC1080-Chapman3 (JamesOrr270/computational_approaches_to_biology), a genome-scale metabolic model of an organism or community that the file does not name. It holds 45 reactions.

Boundary reactions, extra-organism, both ways: H+; H2O; O2; CO2; Acetate.

Boundary reactions, extra-organism, enters the system: Phosphate; Ammonium; Nitrate; Sulfate; Fe2+; Fe3+; Magnesium; Sodium; photon (380 to 750 nm, visible spectrum).

Boundary reactions, extra-organism, closed by default: Bicarbonate; D-Ribose; Nitrite; L-Histidine; Urea; acetamide; Guanine; Adenine; Allantoate; Allantoin; Hypoxanthine; L-Ornithine; L-Glutamine; Urate; L-Leucine; L-Arginine; HSO3-; Sulfur; Selenite; D-Lactate; 6-Mercaptopurine; Thioguanine; Tegafur; 5-Fluorouracil; Citalopram; Lidocaine.

Boundary reactions, extra-organism, leaves the system: Ethanol; Formate; H2; Glycolate; Succinate.